One subsystem of Path2Models BMID000000141195, a genome-scale metabolic model of Borrelia bissettii (strain DN127): 4 reactions and 2 genes.
The model assigns no subsystems; reactions are grouped by the KEGG pathway of their KEGG reaction, so a group may be only a fragment of its pathway. Arrows are two-way because the pipeline did not curate directions.

1. 2-Phospho-D-glycerate 2,3-phosphomutase, EC 5.4.2.1, 5.4.2.4
   3-phospho-D-glycerate ⇌ 2-phospho-D-glycerate  (intracellular)
   Genes: BbiDN127_0669
   KEGG R01518

2. S-aminomethyldihydrolipoylprotein:(6S)-tetrahydrofolate aminomethyltransferase (ammonia-forming), EC 2.1.2.10
   NH4(+) + dihydrolipoylprotein + (6R)-5,10-methylenetetrahydrofolate ⇌ (6S)-5,6,7,8-tetrahydrofolate + S(8)-aminomethyldihydrolipoylprotein  (intracellular)
   Genes: BbiDN127_0605
   KEGG R04125

3. 5,10-Methylenetetrahydrofolate:glycine hydroxymethyltransferase, EC 2.1.2.1
   (6R)-5,10-methylenetetrahydrofolate + H2O + glycine ⇌ L-serine + (6S)-5,6,7,8-tetrahydrofolate  (intracellular)
   Genes: BbiDN127_0605
   KEGG R00945

4. L-Serine:glyoxylate aminotransferase, EC 2.6.1.45
   L-serine + glyoxylate ⇌ glycine + 3-hydroxypyruvate  (intracellular)
   Genes: BbiDN127_0605
   KEGG R00588

Subsystem: Glycine, serine and threonine metabolism